Cardiolipin Biosynthesis CL(14:0/a-15:0/16:0/a-17:0) (SMP0202623)

Organism: Homo sapiens
Category: Metabolite Pathway / Metabolic

Summary
Cardiolipin (CL) is an important component of the inner mitochondrial membrane where it constitutes about 20% of the total lipid composition. It is essential for the optimal function of numerous enzymes that are involved in mitochondrial energy metabolism (Wikipedia). Cardiolipin biosynthesis occurs mainly in the mitochondria, but there also exists an alternative synthesis route for CDP-diacylglycerol that takes place in the endoplasmic reticulum. This second route may supplement this pathway. All membrane-localized enzymes are coloured dark green in the image. First, dihydroxyacetone phosphate (or glycerone phosphate) from glycolysis is used by the cytosolic enzyme glycerol-3-phosphate dehydrogenase [NAD(+)] to synthesize sn-glycerol 3-phosphate. Second, the mitochondrial outer membrane enzyme glycerol-3-phosphate acyltransferase esterifies an acyl-group to the sn-1 position of sn-glycerol 3-phosphate to form 1-acyl-sn-glycerol 3-phosphate (lysophosphatidic acid or LPA). Third, the enzyme 1-acyl-sn-glycerol-3-phosphate acyltransferase converts LPA into phosphatidic acid (PA or 1,2-diacyl-sn-glycerol 3-phosphate) by esterifying an acyl-group to the sn-2 position of the glycerol backbone. PA is then transferred to the inner mitochondrial membrane to continue cardiolipin synthesis. Fourth, magnesium-dependent phosphatidate cytidylyltransferase catalyzes the conversion of PA into CDP-diacylglycerol. Fifth, CDP-diacylglycerol--glycerol-3-phosphate 3-phosphatidyltransferase synthesizes phosphatidylglycerophosphate (PGP). Sixth, phosphatidylglycerophosphatase and protein-tyrosine phosphatase dephosphorylates PGP to form phosphatidylglycerol (PG). Last, cardiolipin synthase catalyzes the synthesis of cardiolipin by transferring a phosphatidyl group from a second CDP-diacylglycerol to PG. It requires a divalent metal cation cofactor.